EMBL GEMs Alloprevotella tannerae ATCC 51259: Murein Biosynthesis
Organism: Alloprevotella tannerae ATCC 51259
12 reactions and 5 genes.
The model file names no subsystems; reactions are grouped by the subsystem or pathway that their identifiers have in BiGG, VMH, KEGG or MetaCyc, so a group may be only a fragment of its pathway.

- H2O + Two linked disacharide pentapeptide and tripeptide murein units (uncrosslinked, middle of chain) => D-Alanine + Two linked disacharide tetrapeptide and tripeptide murein units (uncrosslinked, middle of chain) in the periplasm. Murein D,D-carboxypeptidase (murein5p3p) (periplasm) (EC 3.4.16.4), encoded by dacB [WP_006254482_1].
- H2O + Two linked disacharide tetrapeptide and tripeptide murein units (uncrosslinked, middle of chain) => D-Alanine + Two linked disacharide tripeptide murein units (uncrosslinked, middle of chain) in the periplasm. Murein L,D-carboxypeptidase (murein4p3p) (periplasm) (EC 3.4.17.13), no gene assigned.
- 2 Undecaprenyl-diphospho-N-acetylmuramoyl-(N-acetylglucosamine)-L-ala-D-glu-meso-2,6-diaminopimeloyl-D-ala-D-ala [cytosol] => 2 H+ [cytosol] + 2 Undecaprenyl diphosphate [cytosol] + Two linked disacharide pentapeptide murein units (uncrosslinked, middle of chain) [periplasm]. Murein polymerizing transglycosylase, encoded by GCWU000325_RS01590 [WP_006254201_1] or mtgA [WP_006254896_1] or GCWU000325_RS04330 [WP_006254951_1].
- Two linked disacharide pentapeptide murein units (uncrosslinked, middle of chain) => D-Alanine + Two disacharide linked murein units, pentapeptide crosslinked tetrapeptide (A2pm->D-ala) (middle of chain) in the periplasm. Murein crosslinking transpeptidase 1A:(A2pm->D-ala) (periplasm), encoded by GCWU000325_RS01590 [WP_006254201_1] or mtgA [WP_006254896_1] or GCWU000325_RS01170 [WP_040598735_1].
- H2O + Two disacharide linked murein units, pentapeptide crosslinked tetrapeptide (A2pm->D-ala) (middle of chain) => D-Alanine + Two disacharide linked murein units, tetrapeptide corsslinked tetrapeptide (A2pm->D-ala) (middle of chain) in the periplasm. Murein D,D-carboxypeptidase (murein5px4p) (periplasm) (EC 3.4.16.4), encoded by dacB [WP_006254482_1].
- Two linked disacharide pentapeptide murein units (uncrosslinked, middle of chain) => D-Alanyl-D-alanine + Two disacharide linked murein units, pentapeptide corsslinked tripeptide (A2pm->A2pm) (middle of chain) in the periplasm. Murein crosslinking transpeptidase 1B:(A2pm->A2pm) (periplasm), encoded by GCWU000325_RS01590 [WP_006254201_1] or mtgA [WP_006254896_1] or GCWU000325_RS01170 [WP_040598735_1].
- H2O + Two linked disacharide pentapeptide murein units (uncrosslinked, middle of chain) => D-Alanine + Two linked disacharide pentapeptide and tetrapeptide murein units (uncrosslinked, middle of chain) in the periplasm. Murein D,D-carboxypeptidase (murein5p5p) (periplasm) (EC 3.4.16.4), encoded by dacB [WP_006254482_1].
- H2O + Two linked disacharide pentapeptide and tetrapeptide murein units (uncrosslinked, middle of chain) => D-Alanine + Two linked disacharide tetrapeptide murein units (uncrosslinked, middle of chain) in the periplasm. Murein D,D-carboxypeptidase (murein5p4p) (periplasm) (EC 3.4.16.4), encoded by dacB [WP_006254482_1].
- H2O + Two linked disacharide tetrapeptide murein units (uncrosslinked, middle of chain) => D-Alanine + Two linked disacharide tetrapeptide and tripeptide murein units (uncrosslinked, middle of chain) in the periplasm. Murein L,D-carboxypeptidase (murein4p4p) (periplasm) (EC 3.4.17.13), no gene assigned.
- Undecaprenyl-diphospho-N-acetylmuramoyl-(N-acetylglucosamine)-L-ala-D-glu-meso-2,6-diaminopimeloyl-D-ala-D-ala [cytosol] + Two linked disacharide pentapeptide murein units (uncrosslinked, middle of chain) [periplasm] => H+ [cytosol] + Undecaprenyl diphosphate [cytosol] + Three linked disacharide pentapeptide murein units (uncrosslinked, middle of chain) [periplasm]. Murein polymerizing transglycosylase 2 (three linked units), encoded by GCWU000325_RS01590 [WP_006254201_1] or mtgA [WP_006254896_1].
- Three linked disacharide pentapeptide murein units (uncrosslinked, middle of chain) => 2 D-Alanine + Three disacharide linked murein units (pentapeptide crosslinked tetrapeptide (A2pm->D-ala) tetrapeptide corsslinked tetrapeptide (A2pm->D-ala)) (middle of chain) in the periplasm. Murein crosslinking transpeptidase 1A:(A2pm->D-ala) (periplasm), encoded by GCWU000325_RS01590 [WP_006254201_1] or mtgA [WP_006254896_1] or GCWU000325_RS01170 [WP_040598735_1].
- H2O + Three disacharide linked murein units (pentapeptide crosslinked tetrapeptide (A2pm->D-ala) tetrapeptide corsslinked tetrapeptide (A2pm->D-ala)) (middle of chain) => D-Alanine + Three disacharide linked murein units (tetrapeptide crosslinked tetrapeptide (A2pm->D-ala) & tetrapeptide corsslinked tetrapeptide (A2pm->D-ala)) (middle of chain) in the periplasm. Murein D,D-carboxypeptidase (murein5px4px4p) (periplasm) (EC 3.4.16.4), encoded by dacB [WP_006254482_1].

Genes: GCWU000325_RS01590, mtgA, GCWU000325_RS01170, dacB, GCWU000325_RS04330